One subsystem of M_Bacteroides_thetaiotaomicron_VPI_5482 (IdunBurgos/SteadierCom-Case-Studies), a genome-scale metabolic model of Bacteroides thetaiotaomicron: 181 reactions and 4 genes.
The model file names no subsystems; reactions are grouped by the subsystem or pathway that their identifiers have in BiGG, VMH, KEGG or MetaCyc, so a group may be only a fragment of its pathway.

1. 1-hydroxy S-ibuprofen beta-glucuronidase  extracellular, periplasmatic
   1-hydroxy S-ibuprofen-glucuronide + H2O → 1-hydroxy S-ibuprofen + D-glucuronate + H+  (periplasm)

2. 1-OH-midazolam-glucuronide beta-glucuronidase  extracellular, periplasmatic
   1-OH-midazolam-glucuronide + H2O → 1-OH-midazolam + D-glucuronate  (periplasm)

3. 2-hydroxy-atorvastatin-acyl-glucuronide beta-glucuronidase  extracellular, periplasmatic
   2-hydroxy-atorvastatin-acyl-glucuronide + H2O → 2-hydroxy-atorvastatin-acid / ortho-hydroxy-atorvastatin acid + D-glucuronate + H+  (periplasm)

4. 2-hydroxy-atorvastatin-lactone-glucuronide beta-glucuronidase  extracellular, periplasmatic
   2-hydroxy-atorvastatin-lactone-glucuronide + H2O → 2-hydroxy-atorvastatin-lactone / ortho-hydroxy-atorvastatin lactone + D-glucuronate  (periplasm)

5. 2-hydroxy-S-ibuprofen beta-glucuronidase  extracellular, periplasmatic
   2-hydroxy S-ibuprofen-glucuronide + H2O → 2-hydroxy-S-ibuprofen + D-glucuronate + H+  (periplasm)

6. 2-Hydroxy Carbamazepine Glucuronide beta-glucuronidase  extracellular, periplasmatic
   2-Hydroxy Carbamazepine Glucuronide + H2O → 2-Hydroxycarbamazepine + D-glucuronate  (periplasm)

7. 2-Hydroxymetronidazole Glucuronide beta-glucuronidase  extracellular, periplasmatic
   2-Hydroxymetronidazole Glucuronide + H2O → 2-Hydroxymetronidazole + D-glucuronate  (periplasm)

8. 3-hydroxy S-ibuprofen beta-glucuronidase  extracellular, periplasmatic
   3-hydroxy S-ibuprofen-glucuronide + H2O → 3-hydroxy S-ibuprofen + D-glucuronate + H+  (periplasm)

9. 3-Hydroxy Carbamazepine Glucuronide beta-glucuronidase  extracellular, periplasmatic
   3-Hydroxy Carbamazepine Glucuronide + H2O → 3-Hydroxycarbamazepine + D-glucuronate  (periplasm)

10. 3-Hydroxydesloratadine Glucuronide beta-glucuronidase  extracellular, periplasmatic
   3-Hydroxydesloratadine Glucuronide + H2O → 3-Hydroxydesloratadine + D-glucuronate  (periplasm)

11. 3-Hydroxy N-Desethylamiodarone Glucuronide (3-Hydroxy_MDEA_Glc) (M15) beta-glucuronidase  extracellular, periplasmatic
   3-Hydroxy N-Desethylamiodarone Glucuronide (3-Hydroxy_MDEA_Glc) (M15) + H2O → 3-Hydroxy N-Desethylamiodarone (3-Hydroxy_MDEA) (M8) + D-glucuronate  (periplasm)

12. 3-Hydroxymorphinan O-Glucuronide beta-glucuronidase  extracellular, periplasmatic
   3-Hydroxymorphinan O-Glucuronide + H2O → 3-Hydroxymorphinan + D-glucuronate  (periplasm)

13. 4-Dehydroxytempol 1-O-Glucuronide beta-glucuronidase  extracellular, periplasmatic
   4-Dehydroxytempol 1-O-Glucuronide + H2O → 4-Dehydroxytempol + D-glucuronate + H+  (periplasm)

14. 4-OH-midazolam-glucuronide beta-glucuronidase  extracellular, periplasmatic
   4-OH-midazolam-glucuronide + H2O → 4-OH-midazolam + D-glucuronate  (periplasm)

15. 4-Hydroxydiclofenac Glucuronide beta-glucuronidase  extracellular, periplasmatic
   4-Hydroxydiclofenac Glucuronide + H2O → 4-Hydroxydiclofenac + D-glucuronate + H+  (periplasm)

16. 4-Hydroxybenzyl Ketoprofen Glucuronide beta-glucuronidase  extracellular, periplasmatic
   4-Hydroxybenzyl Ketoprofen Glucuronide + H2O → 4-Hydroxybenzyl Ketoprofen + D-glucuronate + H+  (periplasm)

17. 4-Hydroxy Levamisole Glucuronide beta-glucuronidase  extracellular, periplasmatic
   4-Hydroxy Levamisole Glucuronide + H2O → 4-Hydroxy Levamisole (M1) + D-glucuronate  (periplasm)

18. 4-Hydroxymethamphetamine Glucuronide beta-glucuronidase  extracellular, periplasmatic
   4-Hydroxymethamphetamine Glucuronide + H2O → 4-Hydroxymethamphetamine + D-glucuronate + H+  (periplasm)

19. 4-Hydroxypropranolol Glucuronide beta-glucuronidase  extracellular, periplasmatic
   4-Hydroxypropranolol Glucuronide + H2O → 4-Hydroxypropanolol + D-glucuronate  (periplasm)

20. 4-Hydroxy Triazolam Glucuronide beta-glucuronidase  extracellular, periplasmatic
   4-Hydroxy Triazolam Glucuronide + H2O → 4-Hydroxytriazolam + D-glucuronate  (periplasm)

21. 4-Hydroxyvoriconazole Glucuronide beta-glucuronidase  extracellular, periplasmatic
   4-Hydroxyvoriconazole Glucuronide + H2O → 4-Hydroxyvoriconazole + D-glucuronate + H+  (periplasm)

22. 5-hydroxy-fluvastatin-glucuronide beta-glucuronidase  extracellular, periplasmatic
   5-hydroxy-fluvastatin-glucuronide + H2O → 5-hydroxy-fluvastatin + D-glucuronate  (periplasm)

23. 5-Hydroxy-Sulfapyridine-O-Glucuronide beta-glucuronidase  extracellular, periplasmatic
   5-Hydroxy-Sulfapyridine-O-Glucuronide + H2O → 5-Hydroxy-Sulfapyridine + D-glucuronate + H+  (periplasm)

24. 6-beta-OH-gliclazide-glucuronide beta-glucuronidase  extracellular, periplasmatic
   6-beta-OH-gliclazide-glucuronide + H2O → 6-beta-OH-gliclazide + D-glucuronate  (periplasm)

25. 6-hydroxy-fluvastatin-glucuronide beta-glucuronidase  extracellular, periplasmatic
   6-hydroxy-fluvastatin-glucuronide + H2O → 6-hydroxy-fluvastatin + D-glucuronate  (periplasm)

26. 7-beta-OH-gliclazide beta-glucuronidase  extracellular, periplasmatic
   7-beta-OH-gliclazide-glucuronide + H2O → 7-beta-OH-gliclazide + D-glucuronate  (periplasm)

27. 7-hydroxy-Efavirenz Glucuronide beta-glucuronidase  extracellular, periplasmatic
   7-hydroxy-Efavirenz Glucuronide + H2O → 7-hydroxy-Efavirenz + D-glucuronate + H+  (periplasm)

28. 8 14-Dihydroxyefavirenz Glucuronide beta-glucuronidase  extracellular, periplasmatic
   8,14-Dihydroxyefavirenz Glucuronide + H2O → 8,14-Dihydroxyefavirenz + D-glucuronate + H+  (periplasm)

29. 8-hydroxy-Efavirenz Glucuronide beta-glucuronidase  extracellular, periplasmatic
   8-hydroxy-Efavirenz Glucuronide + H2O → 8-hydroxy-Efavirenz + D-glucuronate + H+  (periplasm)

30. Acetaminophen glucuronide beta-glucuronidase  extracellular, periplasmatic
   Acetaminophen glucuronide + H2O → acetaminophen/ paracetamol + D-glucuronate  (periplasm)

31. Acetaminophen Glucuronide beta-glucuronidase  extracellular, periplasmatic
   Acetaminophen Glucuronide + H2O → acetaminophen/ paracetamol + D-glucuronate  (periplasm)

32. Acetyl 4-Aminobenzoylglycine Glucuronide beta-glucuronidase  extracellular, periplasmatic
   Acetyl 4-Aminobenzoylglycine Glucuronide + H2O → Acetyl 4-Aminobenzoylglycine + D-glucuronate  (periplasm)

33. Glycerone Phosphate Phosphohydrolase (Fostamatinib), periplasmatic
   O2 [periplasm] + R788 (Fostamatinib) [periplasm] → CO2 [periplasm] + H+ [cytoplasm] + phosphate [cytoplasm] + R406 [periplasm]

34. 4-Hydroxyalprazolam Glucuronide beta-glucuronidase  extracellular, periplasmatic
   4-Hydroxyalprazolam Glucuronide + H2O → 4-Hydroxyalprazolam + D-glucuronate  (periplasm)

35. Alpha-Hydroxyalprazolam Glucuronide beta-glucuronidase  extracellular, periplasmatic
   Alpha-Hydroxyalprazolam Glucuronide + H2O → Alpha-Hydroxyalprazolam + D-glucuronate  (periplasm)

36. Desmethylalfentanil Glucuronide (AM14 Glucuronide) beta-glucuronidase  extracellular, periplasmatic
   Desmethylalfentanil Glucuronide (AM14 Glucuronide) + H2O → Desmethylalfentanil (AM14) + D-glucuronate + H+  (periplasm)

37. AM1c-glucuronide (cyclosporine) beta-glucuronidase  extracellular, periplasmatic
   AM1c-glucuronide (cyclosporine) + H2O → AM1c (cyclosporine) + D-glucuronate  (periplasm)

38. N-(4-Hydroxyphenyl)Propanamide Glucuronide (AM5 Glucuronide) beta-glucuronidase  extracellular, periplasmatic
   N-(4-Hydroxyphenyl)Propanamide Glucuronide (AM5 Glucuronide) + H2O → N-(4-Hydroxyphenyl)Propanamide (AM5) + D-glucuronate + H+  (periplasm)

39. Desmethylnoralfentanil Glucuronide (AM6 Glucuronide) beta-glucuronidase  extracellular, periplasmatic
   Desmethylnoralfentanil Glucuronide (AM6 Glucuronide) + H2O → Desmethylnoralfentanil (AM6) + D-glucuronate + H+  (periplasm)

40. Carboxylamiodarone Glucuronide (M19) beta-glucuronidase  extracellular, periplasmatic
   Carboxylamiodarone Glucuronide (M19) + H2O → Carboxylamiodarone (M12) + D-glucuronate + H+  (periplasm)

41. Amiodarone Glucuronide (M16) beta-glucuronidase  extracellular, periplasmatic
   Amiodarone Glucuronide (M16) + H2O → Amiodarone + D-glucuronate + H+  (periplasm)

42. Amantadine M6 Glucuronide beta-glucuronidase  extracellular, periplasmatic
   Amantadine M6 Glucuronide + H2O → Oxidation Product Of M3 M6 + D-glucuronate  (periplasm)

43. 4-Aminobenzoylglycine Glucuronide beta-glucuronidase  extracellular, periplasmatic
   4-Aminobenzoylglycine Glucuronide + H2O → 4-Aminobenzoylglycine + D-glucuronate  (periplasm)

44. atorvastatin-acyl-glucuronide / G2 beta-glucuronidase  extracellular, periplasmatic
   atorvastatin-acyl-glucuronide / G2 → atorvastatin-lactone + D-glucuronate  (periplasm)

45. atorvastatin-ether-glucuronide -G1 beta-glucuronidase  extracellular, periplasmatic
   atorvastatin-ether-glucuronide -G1 + 2 H2O → atorvastatin-acid + 2 D-glucuronate  (periplasm)

46. atorvastatin-lactone-ether-glucuronide / G3 beta-glucuronidase  extracellular, periplasmatic
   atorvastatin-lactone-ether-glucuronide / G3 + H2O → atorvastatin-lactone + D-glucuronate  (periplasm)

47. Bis-(P-Hydroxy-Phenyl)-Pyridyl-2-Methane Glucuronide beta-glucuronidase  extracellular, periplasmatic
   Bis-(P-Hydroxy-Phenyl)-Pyridyl-2-Methane Glucuronide + H2O → (Bis-(P-Hydroxyphenyl)-Pyridyl-2-Methane + D-glucuronate + H+  (periplasm)

48. BILR M10 beta-glucuronidase  extracellular, periplasmatic
   BILR M10 + H2O → BILR 355 + D-glucuronate + H+  (periplasm)

49. BILR M12 beta-glucuronidase  extracellular, periplasmatic
   BILR M12 + H2O → BILR M7 + D-glucuronate + H+  (periplasm)

50. BILR M15 beta-glucuronidase  extracellular, periplasmatic
   BILR M15 + H2O → BILR M14 + D-glucuronate + H+  (periplasm)

51. BILR M16 beta-glucuronidase  extracellular, periplasmatic
   BILR M16 + H2O → BILR 355 + D-glucuronate + H+  (periplasm)

52. Bosentan Glucuronide beta-glucuronidase  extracellular, periplasmatic
   Bosentan Glucuronide + H2O → Bosentan + D-glucuronate + H+  (periplasm)

53. Benzoic acid glucuronide beta-glucuronidase  extracellular, periplasmatic
   Benzoic Acid Glucuronide + H2O → benzoate + D-glucuronate + H+  (periplasm)

54. Chloramphenicol Microbiota nitroreduction
   Chloramphenicol + H+ + NADPH ⇌ H2O + NADP+ + Nitrosochloramphenicol  (cytoplasm)
   Genes: 226186.12.1170.peg or 226186.12.216.peg

55. S-carboxy ibuprofen beta-glucuronidase  extracellular, periplasmatic
   S-carboxy ibuprofen glucuronide + H2O → S-carboxy ibuprofen + D-glucuronate + H+  (periplasm)

56. Carbamazepine Glucuronide beta-glucuronidase  extracellular, periplasmatic
   Carbamazepine Glucuronide + H2O → Carbamazepine + D-glucuronate  (periplasm)

57. CD6168 Glucuronide beta-glucuronidase  extracellular, periplasmatic
   CD6168 Glucuronide + H2O → CD6168 + D-glucuronate + 2 H+  (periplasm)

58. Chloramphenicol 3-Glucuronide beta-glucuronidase  extracellular, periplasmatic
   Chloramphenicol 3-Glucuronide + H2O → Chloramphenicol + D-glucuronate  (periplasm)

59. Carboxycelecoxib Glucuronide beta-glucuronidase  extracellular, periplasmatic
   Carboxycelecoxib Glucuronide + H2O → Carboxycelecoxib + D-glucuronate + H+  (periplasm)

60. Celecoxib Glucuronide beta-glucuronidase  extracellular, periplasmatic
   Celecoxib Glucuronide + H2O → Celecoxib + D-glucuronate  (periplasm)

61. Clopidogrel Acyl-Beta-D-Glucuronide beta-glucuronidase  extracellular, periplasmatic
   Clopidogrel Acyl-Beta-D-Glucuronide + H2O → Clopidogrel Carboxylic Acid + D-glucuronate  (periplasm)

62. cerivastatin-M1-glucuronide beta-glucuronidase  extracellular, periplasmatic
   cerivastatin-M1-glucuronide + H2O → cerivastatin-M1 + D-glucuronate  (periplasm)

63. cerivastatin-M23-glucuronide beta-glucuronidase  extracellular, periplasmatic
   cerivastatin-M23-glucuronide + H2O → cerivastatin-M23 + D-glucuronate  (periplasm)

64. Clonazepam Microbiota nitroreduction
   Clonazepam + 3 H+ + 3 NADPH ⇌ 7-Aminoclonazepam + 2 H2O + 3 NADP+  (cytoplasm)
   Genes: 226186.12.1170.peg or 226186.12.216.peg

65. Deaminated Amiodarone Glucuronide (M14) beta-glucuronidase  extracellular, periplasmatic
   Deaminated Amiodarone Glucuronide (M14) + H2O → Deaminated Amiodarone (M5) + D-glucuronate  (periplasm)

66. Diclofenac Acyl Glucuronide beta-glucuronidase  extracellular, periplasmatic
   Diclofenac Acyl Glucuronide + H2O → Diclofenac + D-glucuronate + H+  (periplasm)

67. Di-N-Desethylamiodarone Glucuronide Conjugate (DDEA_Glc) beta-glucuronidase  extracellular, periplasmatic
   Di-N-Desethylamiodarone Glucuronide Conjugate (DDEA_Glc) + H2O → Di-N-Desethylamiodarone (DDEA) + D-glucuronate  (periplasm)

68. Desmethylastemozole Glucuronide beta-glucuronidase  extracellular, periplasmatic
   Desmethylastemozole Glucuronide + H2O → Desmethylastemizole + D-glucuronate  (periplasm)

69. Cytidine Deaminase (Gemcitabine)
   Gemcitabine + H2O + H+ → 2,2-Difluorodeoxyuridine + Ammonium  (cytoplasm)
   Genes: 226186.12.1573.peg

70. Digoxin 16-Glucuronide beta-glucuronidase  extracellular, periplasmatic
   Digoxin 16-Glucuronide + H2O → Digoxin + D-glucuronate + H+  (periplasm)

71. Deleobuvir Glucuronide beta-glucuronidase  extracellular, periplasmatic
   Deleobuvir Glucuronide + H2O → Deleobuvir + D-glucuronate + 2 H+  (periplasm)

72. Donepezil Metabolite M11 beta-glucuronidase  extracellular, periplasmatic
   Donepezil Metabolite M11 + H2O → 6-O-Desmethyldonepezil + D-glucuronate  (periplasm)

73. Donepezil Metabolite M12 beta-glucuronidase  extracellular, periplasmatic
   Donepezil Metabolite M12 + H2O → 5-O-Desmethyl Donepezil + D-glucuronate  (periplasm)

74. Donepezil Metabolite M13 beta-glucuronidase  extracellular, periplasmatic
   Donepezil Metabolite M13 + H2O → Donepezil Metabolite M9 + D-glucuronate  (periplasm)

75. Donepezil Metabolite M14 beta-glucuronidase  extracellular, periplasmatic
   Donepezil Metabolite M14 + H2O → Donepezil Metabolite M9 + D-glucuronate  (periplasm)

76. Etravarine Dihydroxylated Glucuronide beta-glucuronidase  extracellular, periplasmatic
   Etravarine Dihydroxylated Glucuronide + H2O → Etravarine Dihydroxylated (M4, M5, M6) + D-glucuronate + H+  (periplasm)

77. Dihydroxyvoriconazole Glucuronide beta-glucuronidase  extracellular, periplasmatic
   Dihydroxyvoriconazole Glucuronide + H2O → Dihydroxyvoriconazole + D-glucuronate + H+  (periplasm)

78. Dextrorphan O-Glucuronide beta-glucuronidase  extracellular, periplasmatic
   Dextrorphan O-Glucuronide + H2O → Dextrorphan + D-glucuronate + H+  (periplasm)

79. Efavirenz Glucuronide beta-glucuronidase  extracellular, periplasmatic
   Efavirenz Glucuronide + H2O → Efavirenz + D-glucuronate + H+  (periplasm)

80. Eltrombopag Glucuronide (M2) beta-glucuronidase  extracellular, periplasmatic
   Eltrombopag Glucuronide (M2) + H2O → Eltrombopag + D-glucuronate + H+  (periplasm)

81. Eltrombopag M4 (Glucuronide Conjugate) beta-glucuronidase  extracellular, periplasmatic
   Eltrombopag M4 (Glucuronide Conjugate) + H2O → D-glucuronate + H+ + Sb_Y (Intermediate Of M4)  (periplasm)

82. Estradiol-17-glucuronide beta-glucuronidase  extracellular, periplasmatic
   17beta-estradiol 3-glucosiduronic acid + H2O → Estradiol c + D-glucuronate + H+  (periplasm)

83. Estriol-16-glucuronide beta-glucuronidase  extracellular, periplasmatic
   16-Glucuronide-estriol + H2O → Estriol c + D-glucuronate + H+  (periplasm)

84. Estrone-3-glucuronide beta-glucuronidase  extracellular, periplasmatic
   estrone 3-glucosiduronic acid + H2O → Estrone cytosol + D-glucuronate + H+  (periplasm)

85. Ezetimibe Glucuronide beta-glucuronidase  extracellular, periplasmatic
   Ezetimibe Glucuronide + H2O → Ezetimibe + D-glucuronate  (periplasm)

86. fluvstatin-glucuronide beta-glucuronidase  extracellular, periplasmatic
   fluvstatin-glucuronide + H2O → fluvastatin + D-glucuronate  (periplasm)

87. des-isopropyl-dihydro-fluvastatin-tetranor-glucuronide beta-glucuronidase  extracellular, periplasmatic
   des-isopropyl-dihydro-fluvastatin-tetranor-glucuronide + H2O → des-isopropyl-dihydro-fluvastatin-tetranor + D-glucuronate  (periplasm)

88. B-Galactosidase (Lactulose), Extracellular, periplasmatic
   H2O + Lactulose → D-Fructose + D-Galactose  (periplasm)

89. Beta-glucuronidase, heparin degradation, periplasmatic
   H2O + Heparan sulfate degradation product 12 → D-glucuronate + Heparan sulfate degradation product 13  (periplasm)

90. Galantamine Glucuronide beta-glucuronidase  extracellular, periplasmatic
   Galantamine Glucuronide + H2O → D-glucuronate + Galantamine  (periplasm)

91. Gemfibrozil 1-O-Beta-Glucuronide beta-glucuronidase  extracellular, periplasmatic
   Gemfibrozil 1-O-Beta-Glucuronide + H2O → D-glucuronate + Gemfibrozil + H+  (periplasm)

92. M3 Glucuronide beta-glucuronidase  extracellular, periplasmatic
   M3 Glucuronide + H2O → D-glucuronate + Gemfibrozil M3 (Benzoic Acid Metabolite) + H+  (periplasm)

93. M2 Glucuronide beta-glucuronidase  extracellular, periplasmatic
   M2 Glucuronide + H2O → D-glucuronate + Gemfibrozil M2 (Benzyl Alcohol Metabolite) + H+  (periplasm)

94. M1 Glucuronide beta-glucuronidase  extracellular, periplasmatic
   M1 Glucuronide + H2O → D-glucuronate + Gemfibrozil M1 (4-Ring Hydroxylated Metabolite) + H+  (periplasm)

95. glucuronide-thiomethyl-acetaminophen conjugate beta-glucuronidase  extracellular, periplasmatic
   glucuronide-thiomethyl-acetaminophen conjugate + H2O → D-glucuronate + thiomethyl-conjugate-acetaminophen  (periplasm)

96. Heparin Lyase I, extracellular, periplasmatic
   2 H2O + heparan sulfate proteoglycan → Glucosamine 2,6-sulfate + 2 H+ + Heparan sulfate degradation product 1 + Heparan sulfate degradation product 2  (periplasm)

97. Hesperetin 3 7-Diglucuronide beta-glucuronidase  extracellular, periplasmatic
   H2O + Hesperetin 3,7-Diglucuronide → D-glucuronate + Hesperetin 3-O-Glucuronide (Aglycone Of Hesperidin)  (periplasm)

98. Hesperetin 3-O-Glucuronide (Aglycone Of Hesperidin) beta-glucuronidase  extracellular, periplasmatic
   H2O + Hesperetin 3-O-Glucuronide (Aglycone Of Hesperidin) → D-glucuronate + Hesperetin  (periplasm)

99. Hesperetin 3 7-Diglucuronide beta-glucuronidase  extracellular, periplasmatic
   H2O + Hesperetin 3,7-Diglucuronide → D-glucuronate + Hesperetin 7-O-Glucuronide (Aglycone Of Hesperidin)  (periplasm)

100. Hesperetin 7-O-Glucuronide (Aglycone Of Hesperidin) beta-glucuronidase  extracellular, periplasmatic
   H2O + Hesperetin 7-O-Glucuronide (Aglycone Of Hesperidin) → D-glucuronate + Hesperetin  (periplasm)

101. Hesperetin 3-O-Glucuronide 7-Sulfate beta-glucuronidase  extracellular, periplasmatic
   H2O + Hesperetin 3-O-Glucuronide 7-Sulfate → D-glucuronate + H+ + Hesperetin 7-O-Sulfate  (periplasm)

102. Hesperetin 7-O-Glucuronide 3-Sulfate beta-glucuronidase  extracellular, periplasmatic
   H2O + Hesperetin 7-O-Glucuronide 3-Sulfate → D-glucuronate + H+ + Hesperetin 3-O-Sulfate  (periplasm)

103. ibuprofen acyl glucuronide beta-glucuronidase  extracellular, periplasmatic
   H2O + ibuprofen acyl glucuronide → D-glucuronate + H+ + ibuprofen-S  (periplasm)

104. Indomethacin Glucuronide beta-glucuronidase  extracellular, periplasmatic
   H2O + Indomethacin Glucuronide → D-glucuronate + H+ + Indomethacin  (periplasm)

105. Indanyl Glucuronide M1 beta-glucuronidase  extracellular, periplasmatic
   H2O + Indanyl Glucuronide M1 → D-glucuronate + H+ + Indinavir  (periplasm)

106. Isosorbide 5-Mononitrate 2-Beta-D-Glucuronide beta-glucuronidase  extracellular, periplasmatic
   H2O + Isosorbide 5-Mononitrate 2-Beta-D-Glucuronide → D-glucuronate + Isosorbide 5-Mononitrate  (periplasm)

107. Beta-2-1 fructan degradation, extracellular, periplasmatic
   2 H2O + Kestose (2 fru, 1 glc inulin-type fructo-oligosaccharide) → 2 D-Fructose + D-glucose  (periplasm)

108. Beta-2-1 fructan degradation, extracellular, periplasmatic
   4 H2O + Kestopentaose (4 fru, 1 glc inulin-type fructo-oligosaccharide) → 4 D-Fructose + D-glucose  (periplasm)

109. Beta-2-1 fructan degradation, extracellular, periplasmatic
   3 H2O + Kestotetraose (3 fru, 1 glc inulin-type fructo-oligosaccharide) → 3 D-Fructose + D-glucose  (periplasm)

110. Ketoprofen Glucuronide beta-glucuronidase  extracellular, periplasmatic
   H2O + Ketoprofen Glucuronide → D-glucuronate + H+ + Ketoprofen (2-(3-Benzoylphenyl)Propionic Acid)  (periplasm)

111. Losartan-N1-glucuronide beta-glucuronidase  extracellular, periplasmatic
   H2O + Losartan-N1-glucuronide → D-glucuronate + H+ + Losartan  (periplasm)

112. Losartan-M4 (glucuronide derivative) beta-glucuronidase  extracellular, periplasmatic
   H2O + Losartan-M4 (glucuronide derivative) → D-glucuronate + H+ + Losartan-E3174/ losartan-M6  (periplasm)

113. Losartan-N2-glucuronide / Losartan-M7 beta-glucuronidase  extracellular, periplasmatic
   H2O + Losartan-N2-glucuronide / Losartan-M7 → D-glucuronate + H+ + Losartan  (periplasm)

114. Alpha-mannan degradation, extracellular, periplasmatic
   139 H2O + Alpha-mannan, yeast, has a MW of about 25000 (PMID: 5461381), equals ~ 140 mannose units. ID according to iMM904 → 140 D-Mannose  (periplasm)

115. Midazolam-glucuronide beta-glucuronidase  extracellular, periplasmatic
   H2O + Midazolam-Glucuronide → D-glucuronate + Midazolam  (periplasm)

116. Midazolam Glucuronide beta-glucuronidase  extracellular, periplasmatic
   H2O + Midazolam Glucuronide → D-glucuronate + Midazolam  (periplasm)

117. Misonidazole Glucuronide beta-glucuronidase  extracellular, periplasmatic
   H2O + Misonidazole Glucuronide → D-glucuronate + Misonidazole  (periplasm)

118. Morphine 3-Glucuronide beta-glucuronidase  extracellular, periplasmatic
   H2O + Morphine 3-Glucuronide → D-glucuronate + H+ + Morphine  (periplasm)

119. Morphine 6-Glucuronide beta-glucuronidase  extracellular, periplasmatic
   H2O + Morphine 6-Glucuronide → D-glucuronate + H+ + Morphine  (periplasm)

120. Metronidazole Beta-D-Glucuronide beta-glucuronidase  extracellular, periplasmatic
   H2O + Metronidazole Beta-D-Glucuronide → D-glucuronate + Metronidazole  (periplasm)

121. Nisoldipine (M5) Glucuronide beta-glucuronidase  extracellular, periplasmatic
   H2O + Nisoldipine (M5) Glucuronide → D-glucuronate + H+ + Nisoldipine (M5)  (periplasm)

122. Norverapamil Glucuronide beta-glucuronidase  extracellular, periplasmatic
   H2O + H+ + Norverapamil Glucuronide → D-glucuronate + Norverapamil  (periplasm)

123. Nitrazepam Microbiota nitroreduction
   3 H+ + 3 NADPH + Nitrazepam, Benzalin, Neozepam ⇌ 7-Amino Nitrozepam + 2 H2O + 3 NADP+  (cytoplasm)
   Genes: 226186.12.1170.peg or 226186.12.216.peg

124. N-Hydroxylated Phenacetin Glucuronide beta-glucuronidase  extracellular, periplasmatic
   N-Hydroxylated Phenacetin Glucuronide + H2O → N-Hydroxylated Phenacetin + D-glucuronate  (periplasm)

125. O-Desmethylepigalantamine Glucuronide beta-glucuronidase  extracellular, periplasmatic
   H2O + O-Desmethylepigalantamine Glucuronide → D-glucuronate + O-Desmethylepigalantamine  (periplasm)

126. O-Desmethylgalantamine Glucuronide beta-glucuronidase  extracellular, periplasmatic
   H2O + O-Desmethylgalantamine Glucuronide → D-glucuronate + O-Desmethylgalantamine  (periplasm)

127. Etravarine Monohydroxylated Glucuronide (M7) beta-glucuronidase  extracellular, periplasmatic
   H2O + Etravarine Monohydroxylated Glucuronide (M7) → D-glucuronate + H+ + Etravarine Monohydroxylated (M1, M2, M3)  (periplasm)

128. Phenobarbital O-Glucuronide beta-glucuronidase  extracellular, periplasmatic
   H2O + Phenobarbital O-Glucuronide → D-glucuronate + P-Hydroxyphenobarbital  (periplasm)

129. 3-(3-hydroxyphenyl)propionate glucuronide beta-glucuronidase  extracellular, periplasmatic
   H2O + 3-(3-Hydroxyphenyl)Propionate Glucuronide → D-glucuronate + p-hydroxyphenylpropionic acid  (periplasm)

130. Phenacetin Glucuronide beta-glucuronidase  extracellular, periplasmatic
   H2O + Phenacetin Glucuronide → N-Hydroxylated Phenacetin + D-glucuronate  (periplasm)

131. Probenecid Acyl Beta-D-Glucuronide beta-glucuronidase  extracellular, periplasmatic
   H2O + Probenecid Acyl Beta-D-Glucuronide → D-glucuronate + H+ + Probenecid  (periplasm)

132. Prontosil Glucuronide beta-glucuronidase  extracellular, periplasmatic
   H2O + Prontosil Glucuronide → D-glucuronate + Prontosil  (periplasm)

133. Propranolol Glucuronide beta-glucuronidase  extracellular, periplasmatic
   H2O + Propranolol Glucuronide → D-glucuronate + Propranolol  (periplasm)

134. Paroxetine Mii Glucuronide beta-glucuronidase  extracellular, periplasmatic
   H2O + Paroxetine Mii Glucuronide → D-glucuronate + H+ + Paroxetine Mii  (periplasm)

135. Paroxetine Mi Glucuronide beta-glucuronidase  extracellular, periplasmatic
   H2O + Paroxetine Mi Glucuronide → D-glucuronate + H+ + Paroxetine Mi  (periplasm)

136. pitavastatin-glucuronide beta-glucuronidase  extracellular, periplasmatic
   2 H2O + pitavastatin-glucuronide → 2 D-glucuronate + 2 H+ + pitavastatin  (periplasm)

137. pravastatin glucuronide beta-glucuronidase  extracellular, periplasmatic
   H2O + pravastatin glucuronide → D-glucuronate + pravastatin  (periplasm)

138. Pyrimidine-Nucleoside Phosphorylase (Brivudine)
   2 Brivudine + O2 + 2 phosphate → 2 (E)-5-(2-Bromovinyl)Uracil + 2 alpha-D-Ribose 1-phosphate  (cytoplasm)
   Genes: 226186.12.4635_17.peg

139. Pyrimidine-Nucleoside Phosphorylase (Sorivudine)
   phosphate + Sorivudine → (E)-5-(2-Bromovinyl)Uracil + alpha-D-Ribose 1-phosphate  (cytoplasm)
   Genes: 226186.12.4635_17.peg

140. Lactam N-Glucuronide Of R406 beta-glucuronidase  extracellular, periplasmatic
   H2O + Lactam N-Glucuronide Of R406 → D-glucuronate + H+ + R406  (periplasm)

141. Glucuronide R529 beta-glucuronidase  extracellular, periplasmatic
   H2O + Glucuronide R529 → D-glucuronate + H+ + R529  (periplasm)

142. Regorafenib-glucuronide beta-glucuronidase  extracellular, periplasmatic
   H2O + regorafenib-N-?glucuronide → D-glucuronate + H+ + Regorafenib  (periplasm)

143. Repaglinide Acyl-Beta-D-Glucuronide beta-glucuronidase  extracellular, periplasmatic
   H2O + Repaglinide Acyl-Beta-D-Glucuronide → D-glucuronate + H+ + Repaglinide  (periplasm)

144. SKF 104557 Carbamyl Glucuronide beta-glucuronidase  extracellular, periplasmatic
   H2O + SKF 104557 Carbamyl Glucuronide → CO2 + D-glucuronate + H+ + SKF 104557 (N-Despropyl Ropinirole)  (periplasm)

145. SKF 96990 Glucuronide beta-glucuronidase  extracellular, periplasmatic
   H2O + SKF 96990 Glucuronide → D-glucuronate + SKF 96990  (periplasm)

146. SKF 89124 Glucuronide beta-glucuronidase  extracellular, periplasmatic
   H2O + SKF 89124 Glucuronide → D-glucuronate + Hydroxy Ropinirole  (periplasm)

147. rosuvastatin-glucuronide beta-glucuronidase  extracellular, periplasmatic
   2 H2O + rosuvastatin-glucuronide → 2 D-glucuronate + 2 H+ + rosuvastatin  (periplasm)

148. SCH 488128 beta-glucuronidase  extracellular, periplasmatic
   H2O + SCH 488128 → Ezetimibe + D-glucuronate  (periplasm)

149. SCH 57871 Glucuronide beta-glucuronidase  extracellular, periplasmatic
   H2O + SCH 57871 Glucuronide → D-glucuronate + SCH 57871  (periplasm)

150. Nw 1689 Acyl Glucuronide beta-glucuronidase  extracellular, periplasmatic
   H2O + Nw 1689 Acyl Glucuronide → D-glucuronate + H+ + Nw 1689 (N-Dealkylated Safinamide)  (periplasm)

151. Sulfathiazole Glucuronide beta-glucuronidase  extracellular, periplasmatic
   H2O + Sulfathiazole Glucuronide → D-glucuronate + Sulfathiazole  (periplasm)

152. simvastatin-acyl-glucuronide beta-glucuronidase  extracellular, periplasmatic
   H2O + simvastatin-acyl-glucuronide → D-glucuronate + H+ + simvastatin dihydroxy acid form  (periplasm)

153. 2-Sulfamoylacetylphenol Glucuronide beta-glucuronidase  extracellular, periplasmatic
   H2O + 2-Sulfamoylacetylphenol Glucuronide → D-glucuronate + H+ + 2-Sulfamoylacetylphenol  (periplasm)

154. SN38 glucuronide beta-glucuronidase  extracellular, periplasmatic
   H2O + SN38 glucuronide → D-glucuronate + H+ + SN-38  (periplasm)

155. Sulfinpyrazone Glucuronide beta-glucuronidase  extracellular, periplasmatic
   H2O + Sulfinpyrazone Glucuronide → D-glucuronate + Sulfinpyrazone  (periplasm)

156. Sulfinpyrazone Sulfone Glucuronide beta-glucuronidase  extracellular, periplasmatic
   H2O + Sulfinpyrazone Sulfone Glucuronide → D-glucuronate + Sulfinpyrazone Sulfone  (periplasm)

157. Sitagliptin M3 (Ether Glucuronide Conjugate Of A Hydroxylated Derivative) beta-glucuronidase  extracellular, periplasmatic
   H2O + Sitagliptin M3 (Ether Glucuronide Conjugate Of A Hydroxylated Derivative) → D-glucuronate + Sitagliptin  (periplasm)

158. Sitagliptin M4 (N-Carbomyl Glucuronide Conjugate) beta-glucuronidase  extracellular, periplasmatic
   H2O + H+ + Sitagliptin M4 (N-Carbomyl Glucuronide Conjugate) → CO2 + D-glucuronate + Sitagliptin  (periplasm)

159. S-4-Hydroxywarfarin Glucuronate beta-glucuronidase  extracellular, periplasmatic
   S-4-Hydroxywarfarin Glucuronate + H2O → S-4-Hydroxywarfarin + D-glucuronate + 2 H+  (periplasm)

160. S-6-Hydroxywarfarin Glucuronate beta-glucuronidase  extracellular, periplasmatic
   S-6-Hydroxywarfarin Glucuronate + H2O → S-6-Hydroxywarfarin + D-glucuronate + 2 H+  (periplasm)

161. N-(2-Methyl-3-Chlorophenyl)-Anthranilic Acid beta-glucuronidase  extracellular, periplasmatic
   H2O + N-(2-Methyl-3-Chlorophenyl)-Anthranilic Acid → D-glucuronate + H+ + Tolfenamic Acid  (periplasm)

162. Troglitazone Glucuronide beta-glucuronidase  extracellular, periplasmatic
   H2O + Troglitazone Glucuronide → D-glucuronate + Troglitazone  (periplasm)

163. N-(2-Hydroxymethyl-3-Chlorophenyl)-Anthranilic Acid beta-glucuronidase  extracellular, periplasmatic
   H2O + N-(2-Hydroxymethyl-3-Chlorophenyl)-Anthranilic Acid → D-glucuronate + H+ + Tolfenamic Acid 2  (periplasm)

164. N-(2-Hydroxymethyl-3-Chloro-4-Hydroxyphenyl)-Anthranilic Acid beta-glucuronidase  extracellular, periplasmatic
   H2O + N-(2-Hydroxymethyl-3-Chloro-4-Hydroxyphenyl)-Anthranilic Acid → D-glucuronate + H+ + Tolfenamic Acid 2A  (periplasm)

165. N-(2-Formyl-3-Chlorophenyl) Anthranilic Acid beta-glucuronidase  extracellular, periplasmatic
   H2O + N-(2-Formyl-3-Chlorophenyl) Anthranilic Acid → D-glucuronate + H+ + Tolfenamic Acid 3  (periplasm)

166. Tolfenamic Acid M4A beta-glucuronidase  extracellular, periplasmatic
   H2O + Tolfenamic Acid M4A → D-glucuronate + H+ + Tolfenamic Acid 1A  (periplasm)

167. N-(2-Methyl-3- Chloro-4-Hydroxyphenyl)-Anthranilic Acid beta-glucuronidase  extracellular, periplasmatic
   H2O + N-(2-Methyl-3- Chloro-4-Hydroxyphenyl)-Anthranilic Acid → D-glucuronate + H+ + Tolfenamic Acid 1A  (periplasm)

168. Tolfenamic Acid M5A beta-glucuronidase  extracellular, periplasmatic
   H2O + Tolfenamic Acid M5A → D-glucuronate + Tolfenamic Acid 1B  (periplasm)

169. Tolfenamic Acid M5B beta-glucuronidase  extracellular, periplasmatic
   H2O + Tolfenamic Acid M5B → D-glucuronate + N-(2-Methyl-3-Chloro-5-Hydroxyphenyl)-Anthranilic Acid  (periplasm)

170. N-(2-Methyl-3-Chloro-5-Hydroxyphenyl)-Anthranilic Acid beta-glucuronidase  extracellular, periplasmatic
   H2O + N-(2-Methyl-3-Chloro-5-Hydroxyphenyl)-Anthranilic Acid → D-glucuronate + H+ + Tolfenamic Acid 1B  (periplasm)

171. N-(2-Carboxy-3-Chlorophenyl)-Anthranilic Acid beta-glucuronidase  extracellular, periplasmatic
   H2O + N-(2-Carboxy-3-Chlorophenyl)-Anthranilic Acid → D-glucuronate + H+ + Tolfenamic Acid 4  (periplasm)

172. N-(2-Methyl-3-Chloro-4-Metoxyphenyl)-Anthranilic Acid beta-glucuronidase  extracellular, periplasmatic
   H2O + N-(2-Methyl-3-Chloro-4-Metoxyphenyl)-Anthranilic Acid → D-glucuronate + H+ + Tolfenamic Acid 1X  (periplasm)

173. Telmisartan Glucuronide beta-glucuronidase  extracellular, periplasmatic
   H2O + Telmisartan Glucuronide → D-glucuronate + H+ + Telmisartan  (periplasm)

174. Tolcapone N-Acetyl Amino Glucuronide beta-glucuronidase  extracellular, periplasmatic
   H2O + Tolcapone N-Acetyl Amino Glucuronide → D-glucuronate + Tolcapone N-Acetyl Amino Metabolite  (periplasm)

175. Tolcapone Amine Glucuronide beta-glucuronidase  extracellular, periplasmatic
   H2O + Tolcapone Amine Glucuronide → D-glucuronate + Tolcapone Amine Derivative  (periplasm)

176. Tolcapone 3-Beta-D-Glucuronide beta-glucuronidase  extracellular, periplasmatic
   H2O + Tolcapone 3-Beta-D-Glucuronide → D-glucuronate + Tolcapone?  (periplasm)

177. Tempol 1-O-Glucuronide And 4-O-Glucoside beta-glucuronidase  extracellular, periplasmatic
   H2O + Tempol 1-O-Glucuronide And 4-O-Glucoside → D-glucuronate + H+ + Tempol 4-O-Glucoside  (periplasm)

178. Tempol 4-O-Glucuronide beta-glucuronidase  extracellular, periplasmatic
   H2O + Tempol 4-O-Glucuronide → D-glucuronate + H+ + Tempol Hydroxylamine  (periplasm)

179. thiomethyl-sulphoxide-acetaminophen-glucuronide beta-glucuronidase  extracellular, periplasmatic
   H2O + thiomethyl-sulphoxide-acetaminophen-glucuronide → D-glucuronate + thiomethyl-sulphoxide-conjugate-acetaminophen  (periplasm)

180. Eltrombopag M3 (Glucuronide Conjugate) beta-glucuronidase  extracellular, periplasmatic
   2 S-Adenosyl-L-homocysteine [cytoplasm] + Eltrombopag M3 (Glucuronide Conjugate) [periplasm] + 4 H+ [cytoplasm] + 2 NADH [cytoplasm] → 2 S-Adenosyl-L-methionine [cytoplasm] + D-glucuronate [periplasm] + 2 NAD+ [cytoplasm] + Sb-611855 (Intermediate Of M3) [periplasm]

181. glucuronide-conjugate of 3-methoxy-acetaminophen beta-glucuronidase  extracellular, periplasmatic
   S-Adenosyl-L-methionine [cytoplasm] + glucuronide-conjugate of 3-methoxy-acetaminophen [periplasm] + H2O [periplasm] → 3-methoxy-acetaminophen [periplasm] + S-Adenosyl-L-homocysteine [cytoplasm] + D-glucuronate [periplasm] + H+ [periplasm]

Subsystem: Drug metabolism